Galactose metabolism in Priestia megaterium NBRC 15308 = ATCC 14581
Subsystem of KBase model GCF_000832985.1, a genome-scale metabolic model of Priestia megaterium NBRC 15308 = ATCC 14581. It holds 10 reactions and 16 genes.
The model file names no subsystems; reactions are grouped by the subsystem or pathway that their identifiers have in BiGG, VMH, KEGG or MetaCyc, so a group may be only a fragment of its pathway.

- UDP-glucose ⇌ UDP-galactose in the cytosol. UDPglucose 4-epimerase (EC 5.1.3.2), encoded by BG04_RS16990 and BG04_RS14935 and BG04_RS16640.
- UTP + D-Galactose 1-phosphate ⇌ PPi + UDP-galactose in the cytosol. UTP:alpha-D-galactose-1-phosphate uridylyltransferase (EC 2.7.7.10), encoded by BG04_RS17780 and BG04_RS14915.
- NAD + Galactitol 1-phosphate ⇌ NADH + H+ + D-Tagatose 6-phosphate in the cytosol. Galactitol-1-phosphate:NAD oxidoreductase (EC 1.1.1.-, 1.1.1.251), encoded by BG04_RS01045 and BG04_RS01040.
- ATP + D-Tagatose 6-phosphate ⇌ ADP + H+ + D-Tagatose 1,6-biphosphate in the cytosol. ATP:D-tagatose-6-phosphate 1-phosphotransferase (EC 2.7.1.11, 2.7.1.144, 2.7.1.56), encoded by BG04_RS21930 or BG04_RS04775.
- H2O + Stachyose → Galactose + Melitose in the cytosol. a-galactosidase (stachyose) (EC 3.2.1.22), encoded by BG04_RS25775 and BG04_RS13800.
- H2O + Melibiose ⇌ D-Glucose + Galactose in the cytosol. melibiose galactohydrolase (EC 3.2.1.22), encoded by BG04_RS25775 and BG04_RS13800.
- ATP + Galactose ⇌ ADP + H+ + D-Galactose 1-phosphate in the cytosol. ATP:D-galactose 1-phosphotransferase (EC 2.7.1.6), encoded by BG04_RS14910.
- H2O + Melitose → Sucrose + Galactose in the cytosol. Raffinose galactohydrolase (EC 3.2.1.22), encoded by BG04_RS25775 and BG04_RS13800.
- H2O + Melitose → D-Fructose + Melibiose in the cytosol. Raffinose fructohydrolase (EC 3.2.1.26), encoded by BG04_RS19320 and BG04_RS04140 and BG04_RS03705 and BG04_RS19280.
- H2O + Manninotriose → Galactose + Melibiose in the cytosol. rxn03838 (EC 3.2.1.22), encoded by BG04_RS25775 and BG04_RS13800.

Genes: BG04_RS21930, BG04_RS04775, BG04_RS16990, BG04_RS14935, BG04_RS16640, BG04_RS25775, BG04_RS13800, BG04_RS01045, BG04_RS01040, BG04_RS17780, BG04_RS14915, BG04_RS19320, BG04_RS04140, BG04_RS03705, BG04_RS19280, BG04_RS14910